2016_01_11_model (marichards/methanococcus): Glycerolipid and Glycerophospholipid Metabolism (Bacteria)
Organism: an organism or community that the file does not name
30 reactions and 5 genes.

- 1,2-diisohexadecanoyl-sn-glycerol 3-phosphate + CTP ⇌ CDP-1,2-diisohexadecanoylglycerol + PPi in the cytosol. isohexadecanoyl-phosphatidate cytidylyltransferase (EC 2.7.7.41), encoded by mmp1698.
- L-Serine + CDP-1,2-diisohexadecanoylglycerol → H+ + CMP + Diisohexadecanoylphosphatidylserine in the cytosol. isohexadecanoyl-CDPdiacylglycerol-serine O-phosphatidyltransferase (EC 2.7.8.8), encoded by mmp1171.
- CTP + 1,2-dioctadecanoyl-sn-glycerol 3-phosphate ⇌ PPi + CDP-1,2-dioctadecanoylglycerol in the cytosol. CDP-diacylglycerol synthetase (n-C18:0) (EC 2.7.7.41), encoded by mmp1698.
- L-Serine + CDP-1,2-dioctadecanoylglycerol → H+ + CMP + phosphatidylserine dioctadecanoyl in the cytosol. Phosphatidylserine syntase (n-C18:0) (EC 2.7.8.8), encoded by mmp1171.
- CTP + 1,2-dianteisoheptadecanoyl-sn-glycerol 3-phosphate ⇌ PPi + CDP-1,2-dianteisoheptadecanoylglycerol in the cytosol. anteisoheptadecanoyl-phosphatidate cytidylyltransferase (EC 2.7.7.41), encoded by mmp1698.
- L-Serine + CDP-1,2-dianteisoheptadecanoylglycerol → H+ + CMP + Dianteisoheptadecanoylphosphatidylserine in the cytosol. anteisoheptadecanoyl-CDPdiacylglycerol-serine O-phosphatidyltransferase (EC 2.7.8.8), encoded by mmp1171.
- CTP + 1,2-ditetradec-7-enoyl-sn-glycerol 3-phosphate ⇌ PPi + CDP-1,2-ditetradec-7-enoylglycerol in the cytosol. CDP-diacylglycerol synthetase (n-C14:1) (EC 2.7.7.41), encoded by mmp1698.
- L-Serine + CDP-1,2-ditetradec-7-enoylglycerol → H+ + CMP + phosphatidylserine ditetradec-7-enoyl in the cytosol. Phosphatidylserine syntase (n-C14:1) (EC 2.7.8.8), encoded by mmp1171.
- CTP + 1,2-dihexadecanoyl-sn-glycerol 3-phosphate ⇌ PPi + CDP-1,2-dihexadecanoylglycerol in the cytosol. CDP-diacylglycerol synthetase (n-C16:0) (EC 2.7.7.41), encoded by mmp1698.
- L-Serine + CDP-1,2-dihexadecanoylglycerol → H+ + CMP + phosphatidylserine dihexadecanoyl in the cytosol. Phosphatidylserine syntase (n-C16:0) (EC 2.7.8.8), encoded by mmp1171.
- CTP + 1,2-dioctadec-11-enoyl-sn-glycerol 3-phosphate ⇌ PPi + CDP-1,2-dioctadec-11-enoylglycerol in the cytosol. CDP-diacylglycerol synthetase (n-C18:1) (EC 2.7.7.41), encoded by mmp1698.
- L-Serine + CDP-1,2-dioctadec-11-enoylglycerol → H+ + CMP + phosphatidylserine dioctadec-11-enoyl in the cytosol. Phosphatidylserine syntase (n-C18:1) (EC 2.7.8.8), encoded by mmp1171.
- NAD + Glycerol ⇌ H+ + NADH + D-Glyceraldehyde in the cytosol. Glycerol:NAD+ oxidoreductase (EC 1.1.1.1, 1.1.1.2, 1.1.1.21, 1.1.1.72), encoded by mmp0802.
- CTP + 1,2-diisotetradecanoyl-sn-glycerol 3-phosphate ⇌ PPi + CDP-1,2-diisotetradecanoylglycerol in the cytosol. isotetradecanoyl-phosphatidate cytidylyltransferase (EC 2.7.7.41), encoded by mmp1698.
- L-Serine + CDP-1,2-diisotetradecanoylglycerol → H+ + CMP + Diisotetradecanoylphosphatidylserine in the cytosol. isotetradecanoyl-CDPdiacylglycerol-serine O-phosphatidyltransferase (EC 2.7.8.8), encoded by mmp1171.
- CTP + 1,2-ditetradecanoyl-sn-glycerol 3-phosphate ⇌ PPi + CDP-1,2-ditetradecanoylglycerol in the cytosol. CDP-diacylglycerol synthetase (n-C14:0) (EC 2.7.7.41), encoded by mmp1698.
- L-Serine + CDP-1,2-ditetradecanoylglycerol → H+ + CMP + phosphatidylserine ditetradecanoyl in the cytosol. Phosphatidylserine syntase (n-C14:0) (EC 2.7.8.8), encoded by mmp1171.
- CTP + 1,2-diisopentadecanoyl-sn-glycerol 3-phosphate ⇌ PPi + CDP-1,2-diisopentadecanoylglycerol in the cytosol. isopentadecanoyl-phosphatidate cytidylyltransferase (EC 2.7.7.41), encoded by mmp1698.
- L-Serine + CDP-1,2-diisopentadecanoylglycerol → H+ + CMP + Diisopentadecanoylphosphatidylserine in the cytosol. isopentadecanoyl-CDPdiacylglycerol-serine O-phosphatidyltransferase (EC 2.7.8.8), encoded by mmp1171.
- NAD + Ethanol ⇌ H+ + NADH + Acetaldehyde in the cytosol. Ethanol:NAD+ oxidoreductase (EC 1.1.1.1, 1.1.1.71), encoded by mmp0802.
- CTP + 1,2-didodecanoyl-sn-glycerol 3-phosphate ⇌ PPi + CDP-1,2-didodecanoylglycerol in the cytosol. CDP-diacylglycerol synthetase (n-C12:0) (EC 2.7.7.41), encoded by mmp1698.
- L-Serine + CDP-1,2-didodecanoylglycerol → H+ + CMP + phosphatidylserine didodecanoyl in the cytosol. Phosphatidylserine syntase (n-C12:0) (EC 2.7.8.8), encoded by mmp1171.
- CTP + 1,2-dianteisopentadecanoyl-sn-glycerol 3-phosphate ⇌ CDP-1,2-dianteisopentadecanoylglycerol + PPi in the cytosol. anteisopentadecanoyl-phosphatidate cytidylyltransferase (EC 2.7.7.41), encoded by mmp1698.
- L-Serine + CDP-1,2-dianteisopentadecanoylglycerol → H+ + Dianteisopentadecanoylphosphatidylserine + CMP in the cytosol. anteisopentadecanoyl-CDPdiacylglycerol-serine O-phosphatidyltransferase (EC 2.7.8.8), encoded by mmp1171.
- CTP + 1,2-dihexadec-9-enoyl-sn-glycerol 3-phosphate ⇌ PPi + CDP-1,2-dihexadec-9-enoylglycerol in the cytosol. CDP-diacylglycerol synthetase (n-C16:1) (EC 2.7.7.41), encoded by mmp1698.
- L-Serine + CDP-1,2-dihexadec-9-enoylglycerol → H+ + CMP + phosphatidylserine dihexadec-9-enoyl in the cytosol. Phosphatidylserine syntase (n-C16:1) (EC 2.7.8.8), encoded by mmp1171.
- Glyceraldehyde3-phosphate ⇌ Glycerone-phosphate in the cytosol. D-Glyceraldehyde-3-phosphate ketol-isomerase (EC 5.3.1.1), encoded by mmp0687.
- CTP + 1,2-diisoheptadecanoyl-sn-glycerol 3-phosphate ⇌ PPi + CDP-1,2-diisoheptadecanoylglycerol in the cytosol. isoheptadecanoyl-phosphatidate cytidylyltransferase (EC 2.7.7.41), encoded by mmp1698.
- L-Serine + CDP-1,2-diisoheptadecanoylglycerol → H+ + CMP + Diisoheptadecanoylphosphatidylserine in the cytosol. isoheptadecanoyl-CDPdiacylglycerol-serine O-phosphatidyltransferase (EC 2.7.8.8), encoded by mmp1171.
- H2O + NAD + Aminoacetaldehyde → 2 H+ + NADH + Glycine in the cytosol. aldehyde dehydrogenase (aminoacetaldehyde, NAD), encoded by mmp1487.